# Carbon metabolism - Desulfobulbus propionicus
KEGG pathway dpr01200
Organism: Desulfobulbus propionicus (Prokaryotes > Bacteria > Thermodesulfobacteriota > Desulfobulbus)
Genes are placed on KEGG's reference pathway by orthology. The organism may not use every step.
Class: Pathway map

Glycolysis (Embden-Meyerhof pathway), glucose => pyruvate (module M00001, complete in this genome)
Step 1: alpha-D-Glucose => alpha-D-Glucose 6-phosphate. ATP + alpha-D-Glucose <=> ADP + alpha-D-Glucose 6-phosphate (R01786, EC 2.7.1.2). Catalysed by glucokinase: Despr_0048.
Step 2: alpha-D-Glucose 6-phosphate <=> D-Fructose 6-phosphate (R13199, EC 5.3.1.9). Catalysed by glucose-6-phosphate isomerase: Despr_2939.
Step 3: D-Fructose 6-phosphate => D-Fructose 1,6-bisphosphate. ATP + D-Fructose 6-phosphate <=> ADP + D-Fructose 1,6-bisphosphate (R00756, EC 2.7.1.11). Catalysed by ATP-dependent phosphofructokinase / diphosphate-dependent phosphofructokinase: Despr_0612, Despr_2594.
Step 4: D-Fructose 1,6-bisphosphate <=> Glycerone phosphate + D-Glyceraldehyde 3-phosphate (R01068, EC 4.1.2.13). Catalysed by fructose-bisphosphate aldolase, class II: Despr_0730, Despr_2468.
Step 5: Glycerone phosphate <=> D-Glyceraldehyde 3-phosphate. D-Glyceraldehyde 3-phosphate <=> Glycerone phosphate (R01015, EC 5.3.1.1). Catalysed by triosephosphate isomerase (TIM): Despr_0319, Despr_3149.
Step 6: D-Glyceraldehyde 3-phosphate <=> 3-Phospho-D-glyceroyl phosphate. D-Glyceraldehyde 3-phosphate + Orthophosphate + NAD+ <=> 3-Phospho-D-glyceroyl phosphate + NADH + H+ (R01061, EC 1.2.1.12). Catalysed by glyceraldehyde 3-phosphate dehydrogenase (phosphorylating): Despr_2977, Despr_3152.
Step 7: 3-Phospho-D-glyceroyl phosphate <=> 3-Phospho-D-glycerate. ATP + 3-Phospho-D-glycerate <=> ADP + 3-Phospho-D-glyceroyl phosphate (R01512, EC 2.7.2.3). Catalysed by phosphoglycerate kinase: Despr_3150.
Step 8: 3-Phospho-D-glycerate <=> 2-Phospho-D-glycerate. 2-Phospho-D-glycerate <=> 3-Phospho-D-glycerate (R01518, EC 5.4.2.12). Catalysed by 2,3-bisphosphoglycerate-independent phosphoglycerate mutase: Despr_0889; 2,3-bisphosphoglycerate-independent phosphoglycerate mutase: Despr_2570.
Step 9: 2-Phospho-D-glycerate <=> Phosphoenolpyruvate. 2-Phospho-D-glycerate <=> Phosphoenolpyruvate + H2O (R00658, EC 4.2.1.11). Catalysed by enolase 1/2/3: Despr_2198.
Step 10: Phosphoenolpyruvate => Pyruvate. ATP + Pyruvate <=> ADP + Phosphoenolpyruvate (R00200, EC 2.7.1.40). Catalysed by pyruvate kinase: Despr_2980, Despr_3256.

Citrate cycle, second carbon oxidation, 2-oxoglutarate => oxaloacetate (module M00011, complete in this genome)
Step 1: 2-Oxoglutarate + Enzyme N6-(lipoyl)lysine => [Dihydrolipoyllysine-residue succinyltransferase] S-succinyldihydrolipoyllysine. Reaction R00621 then R03316 or R01700. No gene is listed for this step.
Step 2: [Dihydrolipoyllysine-residue succinyltransferase] S-succinyldihydrolipoyllysine => Succinyl-CoA + Enzyme N6-(dihydrolipoyl)lysine. Reaction R02570. No gene is listed for this step.
Step 3: Enzyme N6-(dihydrolipoyl)lysine => Enzyme N6-(lipoyl)lysine. Enzyme N6-(dihydrolipoyl)lysine + NAD+ <=> Enzyme N6-(lipoyl)lysine + NADH + H+ (R07618, EC 1.8.1.4). Catalysed by dihydrolipoyl dehydrogenase: Despr_2995.
* Alternative to steps 1-2: 2-Oxoglutarate <=> Succinyl-CoA. 2 Reduced ferredoxin + Succinyl-CoA + CO2 + 2 H+ <=> 2 Oxidized ferredoxin + 2-Oxoglutarate + CoA (R01197, EC 1.2.7.11, 1.2.7.3). Catalysed by 2-oxoglutarate/2-oxoacid ferredoxin oxidoreductase subunit alpha: Despr_0055, Despr_1356, Despr_1765; 2-oxoglutarate/2-oxoacid ferredoxin oxidoreductase subunit beta: Despr_0056, Despr_1355, Despr_1766; 2-oxoglutarate ferredoxin oxidoreductase subunit delta: Despr_1357, Despr_1764; 2-oxoglutarate ferredoxin oxidoreductase subunit gamma: Despr_1354, Despr_1767.
Step 4: Succinyl-CoA <=> Succinate. ATP + Succinate + CoA <=> ADP + Orthophosphate + Succinyl-CoA (R00405, EC 6.2.1.5). Catalysed by succinyl-CoA synthetase alpha subunit: Despr_2363; succinyl-CoA synthetase beta subunit: Despr_2364.
Step 5: Succinate <=> Fumarate. Quinone + Succinate <=> Hydroquinone + Fumarate (R02164, EC 1.3.5.1). Catalysed by succinate dehydrogenase cytochrome b subunit: Despr_2349.
Step 6: Fumarate <=> (S)-Malate. (S)-Malate <=> Fumarate + H2O (R01082, EC 4.2.1.2). Catalysed by fumarate hydratase, class I: Despr_0391; fumarate hydratase, class II: Despr_0034.
Step 7: (S)-Malate <=> Oxaloacetate. (S)-Malate + NAD+ <=> Oxaloacetate + NADH + H+ (R00342, EC 1.1.1.37). Catalysed by malate dehydrogenase: Despr_2759.

Glycine cleavage system (module M00621, complete in this genome)
Step 1: Glycine + Lipoylprotein <=> [Protein]-S8-aminomethyldihydrolipoyllysine + CO2 (R03425, EC 1.4.4.2). Catalysed by glycine cleavage system P protein (glycine dehydrogenase) subunit 1: Despr_2732; glycine cleavage system P protein (glycine dehydrogenase) subunit 2: Despr_2731.
Step 2: [Protein]-S8-aminomethyldihydrolipoyllysine + Tetrahydrofolate <=> Dihydrolipoylprotein + 5,10-Methylenetetrahydrofolate + Ammonia (R04125, EC 2.1.2.10). Catalysed by glycine cleavage system T protein (aminomethyltransferase): Despr_2734.
Step 3: Dihydrolipoylprotein => Lipoylprotein. Dihydrolipoylprotein + NAD+ <=> Lipoylprotein + NADH + H+ (R03815, EC 1.8.1.4). Catalysed by dihydrolipoyl dehydrogenase: Despr_2995.
Step 4: From the substrate of step 2: Glycine + Tetrahydrofolate => Ammonia + 5,10-Methylenetetrahydrofolate. Glycine + Tetrahydrofolate + NAD+ <=> 5,10-Methylenetetrahydrofolate + Ammonia + CO2 + NADH + H+ (R01221, EC 1.4.1.27). Catalysed by glycine cleavage system P protein (glycine dehydrogenase) subunit 1: Despr_2732; glycine cleavage system P protein (glycine dehydrogenase) subunit 2: Despr_2731; dihydrolipoyl dehydrogenase: Despr_2995; glycine cleavage system T protein (aminomethyltransferase): Despr_2734; glycine cleavage system H protein: Despr_2733.

Citrate cycle, first carbon oxidation, oxaloacetate => 2-oxoglutarate (module M00010, complete in this genome)
Step 1: Oxaloacetate + Acetyl-CoA <=> Citrate. Citrate + CoA <=> Acetyl-CoA + H2O + Oxaloacetate (R00351, EC 2.3.3.1, 2.3.3.5). Catalysed by citrate synthase: Despr_0744; 2-methylcitrate synthase: Despr_0281, Despr_1504.
Step 2: Citrate => Isocitrate. Citrate <=> cis-Aconitate + H2O (R01325, EC 4.2.1.3). Catalysed by aconitate hydratase 2 / 2-methylisocitrate dehydratase: Despr_0287; aconitate hydratase A / 2-methylisocitrate dehydratase: Despr_3244. Then: Isocitrate <=> cis-Aconitate + H2O (R01900, EC 4.2.1.3). Catalysed by aconitate hydratase 2 / 2-methylisocitrate dehydratase: Despr_0287; aconitate hydratase A / 2-methylisocitrate dehydratase: Despr_3244. Alternatively: Citrate <=> Isocitrate (R01324, EC 4.2.1.3). Catalysed by aconitate hydratase 2 / 2-methylisocitrate dehydratase: Despr_0287; aconitate hydratase A / 2-methylisocitrate dehydratase: Despr_3244.
Step 3: Isocitrate => 2-Oxoglutarate. Isocitrate + NADP+ <=> Oxalosuccinate + NADPH + H+ (R01899, EC 1.1.1.42). Catalysed by isocitrate dehydrogenase: Despr_0574. Then: Oxalosuccinate <=> 2-Oxoglutarate + CO2 (R00268, EC 1.1.1.42). Catalysed by isocitrate dehydrogenase: Despr_0574. Alternatively: Isocitrate + NADP+ <=> 2-Oxoglutarate + CO2 + NADPH + H+ (R00267, EC 1.1.1.42). Catalysed by isocitrate dehydrogenase: Despr_0574.

Propanoyl-CoA metabolism, propanoyl-CoA => succinyl-CoA (module M00741, complete in this genome)
Step 1: Propanoyl-CoA => (S)-Methylmalonyl-CoA. ATP + Propanoyl-CoA + HCO3- <=> ADP + Orthophosphate + (S)-Methylmalonyl-CoA (R01859, EC 6.4.1.3). Catalysed by propionyl-CoA carboxylase alpha subunit: Despr_2883; propionyl-CoA carboxylase beta subunit: Despr_2882.
Step 2: (S)-Methylmalonyl-CoA => (R)-Methylmalonyl-CoA. (R)-Methylmalonyl-CoA <=> (S)-Methylmalonyl-CoA (R02765, EC 5.1.99.1). Catalysed by methylmalonyl-CoA/ethylmalonyl-CoA epimerase: Despr_1913.
Step 3: (R)-Methylmalonyl-CoA <=> Succinyl-CoA (R00833, EC 5.4.99.2). Catalysed by methylmalonyl-CoA mutase: Despr_1914, Despr_3085, Despr_3086.

Pyruvate oxidation, pyruvate => acetyl-CoA (module M00307, complete in this genome)
Step 1: Pyruvate + Thiamin diphosphate => 2-(alpha-Hydroxyethyl)thiamine diphosphate. Pyruvate + Thiamin diphosphate <=> 2-(alpha-Hydroxyethyl)thiamine diphosphate + CO2 (R00014, EC 1.2.4.1). Catalysed by pyruvate dehydrogenase E1 component subunit alpha: Despr_1501; pyruvate dehydrogenase E1 component subunit beta: Despr_1500.
Step 2: 2-(alpha-Hydroxyethyl)thiamine diphosphate + Enzyme N6-(lipoyl)lysine <=> [Dihydrolipoyllysine-residue acetyltransferase] S-acetyldihydrolipoyllysine + Thiamin diphosphate (R03270, EC 1.2.4.1). Catalysed by pyruvate dehydrogenase E1 component subunit alpha: Despr_1501; pyruvate dehydrogenase E1 component subunit beta: Despr_1500.
Step 3: [Dihydrolipoyllysine-residue acetyltransferase] S-acetyldihydrolipoyllysine => Acetyl-CoA + Enzyme N6-(dihydrolipoyl)lysine. Acetyl-CoA + Enzyme N6-(dihydrolipoyl)lysine <=> CoA + [Dihydrolipoyllysine-residue acetyltransferase] S-acetyldihydrolipoyllysine (R02569, EC 2.3.1.12). Catalysed by pyruvate dehydrogenase E2 component (dihydrolipoyllysine-residue acetyltransferase): Despr_1499.
* Alternative to steps 1-3: Pyruvate => Acetyl-CoA. Pyruvate + CoA + NAD+ <=> Acetyl-CoA + CO2 + NADH + H+ (R00209, EC 1.2.1.104). Catalysed by pyruvate dehydrogenase E1 component subunit alpha: Despr_1501; pyruvate dehydrogenase E1 component subunit beta: Despr_1500; dihydrolipoyl dehydrogenase: Despr_2995; pyruvate dehydrogenase E2 component (dihydrolipoyllysine-residue acetyltransferase): Despr_1499. Alternatively: 2 Reduced ferredoxin + Acetyl-CoA + CO2 + 2 H+ <=> 2 Oxidized ferredoxin + Pyruvate + CoA (R01196, EC 1.2.7.1, 1.2.7.11). Catalysed by 2-oxoglutarate/2-oxoacid ferredoxin oxidoreductase subunit alpha: Despr_0055, Despr_1356, Despr_1765; 2-oxoglutarate/2-oxoacid ferredoxin oxidoreductase subunit beta: Despr_0056, Despr_1355, Despr_1766; pyruvate-ferredoxin/flavodoxin oxidoreductase: Despr_2558. Alternatively: Pyruvate + CoA + Oxidized flavodoxin <=> Acetyl-CoA + CO2 + Reduced flavodoxin (R10866, EC 1.2.8.1). Catalysed by pyruvate-ferredoxin/flavodoxin oxidoreductase: Despr_2558.
Step 4: Enzyme N6-(dihydrolipoyl)lysine => Enzyme N6-(lipoyl)lysine. Reaction R07618 (Despr_2995), as in step 3 of module M00011.

Cysteine biosynthesis, serine => cysteine (module M00021, complete in this genome)
Step 1: L-Serine => O-Acetyl-L-serine. L-Serine + Acetyl-CoA <=> O-Acetyl-L-serine + CoA (R00586, EC 2.3.1.30). Catalysed by serine O-acetyltransferase: Despr_0335, Despr_2988.
Step 2: O-Acetyl-L-serine + Hydrogen sulfide => L-Cysteine. O-Acetyl-L-serine + Hydrogen sulfide <=> L-Cysteine + Acetate (R00897, EC 2.5.1.47). Catalysed by cysteine synthase: Despr_2989.

Phosphate acetyltransferase-acetate kinase pathway, acetyl-CoA => acetate (module M00579, complete in this genome)
Step 1: Acetyl-CoA <=> Acetyl phosphate. Acetyl-CoA + Orthophosphate <=> CoA + Acetyl phosphate (R00230, EC 2.3.1.8). Catalysed by phosphate acetyltransferase: Despr_0381, Despr_0434.
Step 2: Acetyl phosphate <=> Acetate. ATP + Acetate <=> ADP + Acetyl phosphate (R00315, EC 2.7.2.1). Catalysed by acetate kinase: Despr_0380.

CAM (Crassulacean acid metabolism), light (module M00169, complete in this genome)
Step 1: (S)-Malate <=> Pyruvate + CO2. (S)-Malate + NADP+ <=> Pyruvate + CO2 + NADPH + H+ (R00216, EC 1.1.1.40). Catalysed by malate dehydrogenase (oxaloacetate-decarboxylating)(NADP+): Despr_1999.
Step 2: Pyruvate => Phosphoenolpyruvate. ATP + Pyruvate + Orthophosphate <=> AMP + Phosphoenolpyruvate + Diphosphate (R00206, EC 2.7.9.1). Catalysed by pyruvate, orthophosphate dikinase: Despr_2696.

Reductive pentose phosphate cycle (Calvin cycle) (module M00165, partly present)
Step 1: CO2 + D-Ribulose 1,5-bisphosphate => 3-Phospho-D-glycerate. Reaction R00024. No gene is listed for this step.
Step 2: 3-Phospho-D-glycerate <=> 3-Phospho-D-glyceroyl phosphate. Reaction R01512 (Despr_3150), as in step 7 of module M00001.
Step 3: 3-Phospho-D-glyceroyl phosphate <=> D-Glyceraldehyde 3-phosphate. Reaction R01061 (Despr_2977, Despr_3152), as in step 6 of module M00001.
Step 4: D-Glyceraldehyde 3-phosphate <=> Glycerone phosphate. Reaction R01015 (Despr_0319, Despr_3149), as in step 5 of module M00001.
Step 5: D-Glyceraldehyde 3-phosphate + Glycerone phosphate <=> D-Fructose 1,6-bisphosphate. Reaction R01068 (Despr_0730, Despr_2468), as in step 4 of module M00001.
Step 6: D-Fructose 1,6-bisphosphate => D-Fructose 6-phosphate. D-Fructose 1,6-bisphosphate + H2O <=> D-Fructose 6-phosphate + Orthophosphate (R00762, EC 3.1.3.11). Catalysed by fructose-1,6-bisphosphatase I: Despr_2312.
Step 7: D-Fructose 6-phosphate + D-Glyceraldehyde 3-phosphate <=> D-Erythrose 4-phosphate + D-Xylulose 5-phosphate. Reaction R01067. No gene is listed for this step.
Step 8: D-Erythrose 4-phosphate + Glycerone phosphate => Sedoheptulose 1,7-bisphosphate. Sedoheptulose 1,7-bisphosphate <=> Glycerone phosphate + D-Erythrose 4-phosphate (R01829, EC 4.1.2.13). Catalysed by fructose-bisphosphate aldolase, class II: Despr_0730, Despr_2468.
Step 9: From the product of step 7: D-Erythrose 4-phosphate + D-Fructose 6-phosphate <=> Sedoheptulose 7-phosphate + D-Glyceraldehyde 3-phosphate. Sedoheptulose 7-phosphate + D-Glyceraldehyde 3-phosphate <=> D-Erythrose 4-phosphate + D-Fructose 6-phosphate (R08575, EC 2.2.1.2). Catalysed by transaldolase: Despr_0526.
Step 10: From the product of step 8: Sedoheptulose 1,7-bisphosphate => Sedoheptulose 7-phosphate. Reaction R01845. No gene is listed for this step.
Step 11: Sedoheptulose 7-phosphate + D-Glyceraldehyde 3-phosphate <=> D-Ribose 5-phosphate + D-Xylulose 5-phosphate. Reaction R01641. No gene is listed for this step.
Step 12: D-Ribose 5-phosphate <=> D-Ribulose 5-phosphate (R01056, EC 5.3.1.6). Catalysed by ribose 5-phosphate isomerase B: Despr_2008.
Step 13: From the product of step 11: D-Xylulose 5-phosphate <=> D-Ribulose 5-phosphate. D-Ribulose 5-phosphate <=> D-Xylulose 5-phosphate (R01529, EC 5.1.3.1). Catalysed by ribulose-phosphate 3-epimerase: Despr_2938.
Step 14: D-Ribulose 5-phosphate => D-Ribulose 1,5-bisphosphate. Reaction R01523. No gene is listed for this step.

Pentose phosphate pathway (Pentose phosphate cycle) (module M00004, partly present)
Step 1: beta-D-Glucose 6-phosphate => D-Glucono-1,5-lactone 6-phosphate. beta-D-Glucose 6-phosphate + NADP+ <=> D-Glucono-1,5-lactone 6-phosphate + NADPH + H+ (R02736, EC 1.1.1.363, 1.1.1.49). Catalysed by glucose-6-phosphate 1-dehydrogenase: Despr_2152. Alternatively: beta-D-Glucose 6-phosphate + NAD+ <=> D-Glucono-1,5-lactone 6-phosphate + NADH + H+ (R10907, EC 1.1.1.363). Catalysed by glucose-6-phosphate 1-dehydrogenase: Despr_2152.
Step 2: D-Glucono-1,5-lactone 6-phosphate => 6-Phospho-D-gluconate. Reaction R02035. No gene is listed for this step.
Step 3: 6-Phospho-D-gluconate => D-Ribulose 5-phosphate. 6-Phospho-D-gluconate + NADP+ <=> D-Ribulose 5-phosphate + CO2 + NADPH + H+ (R01528, EC 1.1.1.44). Catalysed by 6-phosphogluconate dehydrogenase: Despr_2153. Alternatively: 6-Phospho-D-gluconate + NAD+ <=> D-Ribulose 5-phosphate + CO2 + NADH + H+ (R10221, EC 1.1.1.343). Catalysed by 6-phosphogluconate dehydrogenase: Despr_2153.
Step 4: D-Ribulose 5-phosphate <=> D-Xylulose 5-phosphate. Reaction R01529 (Despr_2938), as in step 13 of module M00165.
Step 5: From the product of step 3: D-Ribulose 5-phosphate <=> D-Ribose 5-phosphate. Reaction R01056 (Despr_2008), as in step 12 of module M00165.
Step 6: D-Ribose 5-phosphate + D-Xylulose 5-phosphate <=> Sedoheptulose 7-phosphate + D-Glyceraldehyde 3-phosphate. Reaction R01641. No gene is listed for this step.
Step 7: Sedoheptulose 7-phosphate + D-Glyceraldehyde 3-phosphate <=> D-Erythrose 4-phosphate + D-Fructose 6-phosphate. Reaction R08575 (Despr_0526), as in step 9 of module M00165.
Step 8: D-Erythrose 4-phosphate + D-Xylulose 5-phosphate <=> D-Fructose 6-phosphate + D-Glyceraldehyde 3-phosphate. Reaction R01067. No gene is listed for this step.
Step 9: D-Fructose 6-phosphate <=> alpha-D-Glucose 6-phosphate. Reaction R13199 (Despr_2939), as in step 2 of module M00001.
Step 10: alpha-D-Glucose 6-phosphate <=> beta-D-Glucose 6-phosphate (R02739, EC 5.3.1.9). Catalysed by glucose-6-phosphate isomerase: Despr_2939.

Serine biosynthesis, glycerate-3P => serine (module M00020, partly present)
Step 1: 3-Phospho-D-glycerate => 3-Phosphonooxypyruvate. 3-Phospho-D-glycerate + NAD+ <=> 3-Phosphonooxypyruvate + NADH + H+ (R01513, EC 1.1.1.95). Catalysed by D-3-phosphoglycerate dehydrogenase / 2-oxoglutarate reductase: Despr_0935.
Step 2: 3-Phosphonooxypyruvate => O-Phospho-L-serine. O-Phospho-L-serine + 2-Oxoglutarate <=> 3-Phosphonooxypyruvate + L-Glutamate (R04173, EC 2.6.1.52). Catalysed by phosphoserine aminotransferase: Despr_1773.
Step 3: O-Phospho-L-serine => L-Serine. Reaction R00582. No gene is listed for this step.

Further reactions
* Crotonoyl-CoA <=> (S)-3-Hydroxybutanoyl-CoA. (S)-3-Hydroxybutanoyl-CoA <=> Crotonoyl-CoA + H2O (R03026, EC 4.2.1.150). Catalysed by short-chain-enoyl-CoA hydratase: Despr_0732.
* Acetoacetyl-CoA <=> Acetyl-CoA. 2 Acetyl-CoA <=> CoA + Acetoacetyl-CoA (R00238, EC 2.3.1.9). Catalysed by acetyl-CoA C-acetyltransferase: Despr_0733, Despr_1243, Despr_1721.
* Pyruvate => Phosphoenolpyruvate. ATP + Pyruvate + H2O <=> AMP + Phosphoenolpyruvate + Orthophosphate (R00199, EC 2.7.9.2). Catalysed by pyruvate, water dikinase: Despr_2042, Despr_2813, Despr_2865, Despr_2867, Despr_2873.
* (2S)-Ethylmalonyl-CoA <=> (2R)-Ethylmalonyl-CoA (R09979, EC 5.1.99.1). Catalysed by methylmalonyl-CoA/ethylmalonyl-CoA epimerase: Despr_1913.
* Hydrogen peroxide => Oxygen. 2 Hydrogen peroxide <=> Oxygen + 2 H2O (R00009, EC 1.11.1.6). Catalysed by catalase: Despr_1937.
* Glycine => L-Serine. 5,10-Methylenetetrahydrofolate + Glycine + H2O <=> Tetrahydrofolate + L-Serine (R00945, EC 2.1.2.1). Catalysed by glycine hydroxymethyltransferase: Despr_0877.
* Coenzyme M 7-mercaptoheptanoylthreonine-phosphate heterodisulfide => Coenzyme B + Coenzyme M. Coenzyme B + Coenzyme M + 2 Oxidized ferredoxin <=> Coenzyme M 7-mercaptoheptanoylthreonine-phosphate heterodisulfide + 2 Reduced ferredoxin + 2 H+ (R11931, EC 1.8.7.3). Catalysed by heterodisulfide reductase subunit A2: Despr_1741; heterodisulfide reductase subunit C2: Despr_0009.
* Coenzyme M 7-mercaptoheptanoylthreonine-phosphate heterodisulfide => Coenzyme B + Coenzyme M. Coenzyme B + Coenzyme M + 2 Coenzyme F420 + 2 Reduced ferredoxin + 2 H+ <=> Coenzyme M 7-mercaptoheptanoylthreonine-phosphate heterodisulfide + 2 Reduced coenzyme F420 + 2 Oxidized ferredoxin (R11928, EC 1.8.98.4). Catalysed by heterodisulfide reductase subunit A2: Despr_1741; heterodisulfide reductase subunit C2: Despr_0009.
* Coenzyme M 7-mercaptoheptanoylthreonine-phosphate heterodisulfide => Coenzyme B + Coenzyme M. Coenzyme B + Coenzyme M + 2 Reduced ferredoxin + 2 H+ <=> Coenzyme M 7-mercaptoheptanoylthreonine-phosphate heterodisulfide + 2 Oxidized ferredoxin + 2 Hydrogen (R11943, EC 1.8.98.5). Catalysed by heterodisulfide reductase subunit A2: Despr_1741; heterodisulfide reductase subunit C2: Despr_0009; F420-non-reducing hydrogenase small subunit: Despr_0012, Despr_1743.
* Coenzyme M 7-mercaptoheptanoylthreonine-phosphate heterodisulfide => Coenzyme B + Coenzyme M. Coenzyme B + Coenzyme M + 2 Reduced ferredoxin + 2 CO2 + 2 H+ <=> Coenzyme M 7-mercaptoheptanoylthreonine-phosphate heterodisulfide + 2 Oxidized ferredoxin + 2 Formate (R11944, EC 1.8.98.6). Catalysed by heterodisulfide reductase subunit A2: Despr_1741; heterodisulfide reductase subunit C2: Despr_0009.
* Acetate => Acetyl-CoA. ATP + Acetate + CoA <=> AMP + Diphosphate + Acetyl-CoA (R00235, EC 6.2.1.1). Catalysed by acetyl-CoA synthetase: Despr_1502.
* 10-Formyltetrahydrofolate => 5,10-Methenyltetrahydrofolate. 5,10-Methenyltetrahydrofolate + H2O <=> 10-Formyltetrahydrofolate + H+ (R01655, EC 3.5.4.9). Catalysed by methylenetetrahydrofolate dehydrogenase (NADP+) / methenyltetrahydrofolate cyclohydrolase: 5 (Despr_1845).
* 5,10-Methenyltetrahydrofolate => 5,10-Methylenetetrahydrofolate. 5,10-Methylenetetrahydrofolate + NADP+ <=> 5,10-Methenyltetrahydrofolate + NADPH (R01220, EC 1.5.1.5). Catalysed by methylenetetrahydrofolate dehydrogenase (NADP+) / methenyltetrahydrofolate cyclohydrolase: 5.
* 5,10-Methylenetetrahydrofolate => 5-Methyltetrahydrofolate. 5-Methyltetrahydrofolate + NAD+ <=> 5,10-Methylenetetrahydrofolate + NADH + H+ (R07168, EC 1.5.1.54). Catalysed by methylenetetrahydrofolate reductase (NADH): Despr_3247.
* Propanoyl-CoA => Propenoyl-CoA. Electron-transferring flavoprotein + Propanoyl-CoA <=> Reduced electron-transferring flavoprotein + Propenoyl-CoA (R04432, EC 1.3.8.1). Catalysed by butyryl-CoA dehydrogenase: Despr_0736, Despr_1719.
* D-Ribose 5-phosphate <=> 5-Phospho-alpha-D-ribose 1-diphosphate. ATP + D-Ribose 5-phosphate <=> AMP + 5-Phospho-alpha-D-ribose 1-diphosphate (R01049, EC 2.7.6.1). Catalysed by ribose-phosphate pyrophosphokinase: Despr_0910, Despr_2483.
* (Z)-But-2-ene-1,2,3-tricarboxylate <=> (2S,3R)-3-Hydroxybutane-1,2,3-tricarboxylate. (2S,3R)-3-Hydroxybutane-1,2,3-tricarboxylate <=> (Z)-But-2-ene-1,2,3-tricarboxylate + H2O (R04425, EC 4.2.1.99). Catalysed by aconitate hydratase 2 / 2-methylisocitrate dehydratase: Despr_0287; aconitate hydratase A / 2-methylisocitrate dehydratase: Despr_3244.
* (S)-Malate <=> Acetyl-CoA + Glyoxylate. (S)-Malate + CoA <=> Acetyl-CoA + H2O + Glyoxylate (R00472, EC 2.3.3.9). Catalysed by malate synthase: Despr_1204.
* D-Glyceraldehyde => D-Glycerate. D-Glyceraldehyde + H2O + Oxidized ferredoxin <=> D-Glycerate + H+ + Reduced ferredoxin (R08571, EC 1.2.7.5). Catalysed by aldehyde:ferredoxin oxidoreductase: Despr_1395, Despr_2090.
* Butanoyl-CoA => Crotonoyl-CoA. Butanoyl-CoA + FAD <=> FADH2 + Crotonoyl-CoA (R01175, EC 1.3.8.1). Catalysed by butyryl-CoA dehydrogenase: Despr_0736, Despr_1719.
* (S)-3-Hydroxybutanoyl-CoA <=> Acetoacetyl-CoA. (S)-3-Hydroxybutanoyl-CoA + NADP+ <=> Acetoacetyl-CoA + NADPH + H+ (R01976, EC 1.1.1.157). Catalysed by 3-hydroxybutyryl-CoA dehydrogenase: Despr_0734.
* 2-Oxoglutarate => Succinyl-CoA. 2-Oxoglutarate + CoA + NAD+ <=> Succinyl-CoA + CO2 + NADH + H+ (R08549, EC 1.2.1.105). Catalysed by dihydrolipoyl dehydrogenase: Despr_2995.
* alpha-D-Glucose 6-phosphate <=> beta-D-Fructose 6-phosphate (R02740, EC 5.3.1.9). Catalysed by glucose-6-phosphate isomerase: Despr_2939.
* Formate => CO2. Formate + NAD+ <=> H+ + CO2 + NADH (R00519, EC 1.17.1.9). Catalysed by formate dehydrogenase iron-sulfur subunit: Despr_1901.

Modules complete in this genome
* Cysteine biosynthesis, serine => cysteine (M00021)
* Citrate cycle, first carbon oxidation, oxaloacetate => 2-oxoglutarate (M00010)
* Citrate cycle, second carbon oxidation, 2-oxoglutarate => oxaloacetate (M00011)
* Glycolysis, core module involving three-carbon compounds (M00002)
* PRPP biosynthesis, ribose-5P => PRPP (M00005)
* Glycolysis (Embden-Meyerhof pathway), glucose => pyruvate (M00001)
* Propanoyl-CoA metabolism, propanoyl-CoA => succinyl-CoA (M00741)
* Glycine cleavage system (M00621)
* Phosphate acetyltransferase-acetate kinase pathway, acetyl-CoA => acetate (M00579)
* Pyruvate oxidation, pyruvate => acetyl-CoA (M00307)
* CAM (Crassulacean acid metabolism), light (M00169)
